Oxford Tomato Core Model (ljs1002/Shameer-et-al-Productivity-potential-of-CAM): glycolysis I
Organism: an organism or community that the file does not name
20 reactions and 75 genes.

reaction | equation | compartment | EC | gene rule | PMID
PGLUCISOM-RXN:Glucose-6-phosphate isomerase | GLC-6-P <=> FRUCTOSE-6P | cytoplasm | 5.3.1.9 | (SOLYC12G014380.1) or (SOLYC04G076090.2) | -
6PFRUCTPHOS-RXN:NIL | 0.65 ATP + FRUCTOSE-6P + 0.35 aATP => 0.5 aADP + 0.85 H+ + FRUCTOSE-16-DIPHOSPHATE + 0.5 ADP | cytoplasm | 2.7.1.11 | (SOLYC04G072580.1) or (SOLYC08G066100.2) or (SOLYC07G045160.2) or (SOLYC03G093520.2) or (SOLYC12G095880.1) or (SOLYC04G014270.2) or (SOLYC06G063220.2) or (SOLYC04G015200.2) or (SOLYC11G010450.1) | -
F16ALDOLASE-RXN:Fructose-bisphosphate aldolase | FRUCTOSE-16-DIPHOSPHATE <=> Glyceraldehyde3-phosphate + DIHYDROXY-ACETONE-PHOSPHATE | cytoplasm | 4.1.2.13 | (SOLYC07G065900.2) or (SOLYC03G118640.2) or (SOLYC08G008530.1) or (SOLYC01G110360.2) or (SOLYC00G017920.1) or (SOLYC02G084440.2) or (SOLYC10G083570.1) or (SOLYC10G054390.1) or (SOLYC09G009260.2) or (SOLYC05G008600.2) or (SOLYC10G054340.1) or (SOLYC10G054380.1) or (SOLYC02G062340.2) | -
TRIOSEPISOMERIZATION-RXN:Triosephosphate isomerase | Glyceraldehyde3-phosphate <=> DIHYDROXY-ACETONE-PHOSPHATE | cytoplasm | 5.3.1.1 | (SOLYC06G005490.2) or (SOLYC04G011510.2) or (SOLYC01G111120.2) or (SOLYC10G054870.1) | -
GAPOXNPHOSPHN-RXN:Glyceraldehyde 3-phosphate dehydrogenase (phosphorylating) | Glyceraldehyde3-phosphate + 0.3 aPi + 0.7 Pi + NAD <=> 1.3 H+ + NADH + 1,3-Bisphospho-D-glycerate | cytoplasm | 1.2.1.12 | (SOLYC05G005820.2) or (SOLYC06G009630.1) or (SOLYC02G020940.2) or (SOLYC08G076220.2) or (SOLYC01G098950.1) or (SOLYC05G014470.2) or (SOLYC04G082630.2) or (SOLYC10G005510.2) or (SOLYC03G111010.2) or (SOLYC06G071920.2) or (SOLYC03G111000.2) or (SOLYC12G094640.1) or (SOLYC04G009030.2) | -
PHOSGLYPHOS-RXN:Phosphoglycerate kinase | 0.35 aATP + 0.15 H+ + 3-Phosphoglycerate + 0.65 ATP <=> 0.5 ADP + 0.5 aADP + 1,3-Bisphospho-D-glycerate | cytoplasm | 2.7.2.3 | (SOLYC09G008130.2) or (SOLYC07G066610.2) or (SOLYC07G066600.2) | -
PEPDEPHOS-RXN:Pyruvate kinase | 0.85 H+ + 0.5 ADP + PHOSPHO-ENOL-PYRUVATE + 0.5 aADP => 0.35 aATP + 0.65 ATP + Pyruvate | cytoplasm | 2.7.1.40 | (SOLYC06G051930.2) or (SOLYC08G077180.2) or (SOLYC01G106780.2) or (SOLYC10G083720.1) or (SOLYC09G008840.2) or (SOLYC03G007810.2) or (SOLYC01G049650.2) or (SOLYC11G007690.1) or (SOLYC09G082970.2) or (SOLYC04G008740.2) | -
F16BDEPHOS-RXN:Fructose-bisphosphatase | 0.3 H+ + H2O + FRUCTOSE-16-DIPHOSPHATE => FRUCTOSE-6P + 0.7 Pi + 0.3 aPi | cytoplasm | 3.1.3.11 | (SOLYC05G052600.2) or (SOLYC01G106010.2) or (SOLYC10G086720.1) or (SOLYC09G011810.2) or (SOLYC10G086730.1) or (SOLYC12G056530.1) or (SOLYC04G071340.2) | -
PGLUCISOM-RXN:Glucose-6-phosphate isomerase | GLC-6-P <=> FRUCTOSE-6P | plastid | 5.3.1.9 | (SOLYC12G014380.1) or (SOLYC04G076090.2) | -
6PFRUCTPHOS-RXN:NIL | 0.1 aATP + FRUCTOSE-6P + 0.9 ATP => 0.9 H+ + 0.8 ADP + FRUCTOSE-16-DIPHOSPHATE + 0.2 aADP | plastid | 2.7.1.11 | (SOLYC04G072580.1) or (SOLYC08G066100.2) or (SOLYC07G045160.2) or (SOLYC03G093520.2) or (SOLYC12G095880.1) or (SOLYC04G014270.2) or (SOLYC06G063220.2) or (SOLYC04G015200.2) or (SOLYC11G010450.1) | -
F16ALDOLASE-RXN:Fructose-bisphosphate aldolase | FRUCTOSE-16-DIPHOSPHATE <=> Glyceraldehyde3-phosphate + DIHYDROXY-ACETONE-PHOSPHATE | plastid | 4.1.2.13 | (SOLYC07G065900.2) or (SOLYC03G118640.2) or (SOLYC08G008530.1) or (SOLYC01G110360.2) or (SOLYC00G017920.1) or (SOLYC02G084440.2) or (SOLYC10G083570.1) or (SOLYC10G054390.1) or (SOLYC09G009260.2) or (SOLYC05G008600.2) or (SOLYC10G054340.1) or (SOLYC10G054380.1) or (SOLYC02G062340.2) | -
TRIOSEPISOMERIZATION-RXN:Triosephosphate isomerase | Glyceraldehyde3-phosphate <=> DIHYDROXY-ACETONE-PHOSPHATE | plastid | 5.3.1.1 | (SOLYC06G005490.2) or (SOLYC04G011510.2) or (SOLYC01G111120.2) or (SOLYC10G054870.1) | -
GAPOXNPHOSPHN-RXN:Glyceraldehyde 3-phosphate dehydrogenase (phosphorylating) | NAD + Pi + Glyceraldehyde3-phosphate <=> 1,3-Bisphospho-D-glycerate + H+ + NADH | plastid | 1.2.1.12 | (SOLYC05G005820.2) or (SOLYC06G009630.1) or (SOLYC02G020940.2) or (SOLYC08G076220.2) or (SOLYC01G098950.1) or (SOLYC05G014470.2) or (SOLYC04G082630.2) or (SOLYC10G005510.2) or (SOLYC03G111010.2) or (SOLYC06G071920.2) or (SOLYC03G111000.2) or (SOLYC12G094640.1) or (SOLYC04G009030.2) | -
PHOSGLYPHOS-RXN:Phosphoglycerate kinase | 0.9 ATP + 0.1 aATP + 3-Phosphoglycerate + 0.1 H+ <=> 0.8 ADP + 0.2 aADP + 1,3-Bisphospho-D-glycerate | plastid | 2.7.2.3 | (SOLYC09G008130.2) or (SOLYC07G066610.2) or (SOLYC07G066600.2) | -
PEPDEPHOS-RXN:Pyruvate kinase | 0.9 H+ + 0.2 aADP + PHOSPHO-ENOL-PYRUVATE + 0.8 ADP => Pyruvate + 0.9 ATP + 0.1 aATP | plastid | 2.7.1.40 | (SOLYC06G051930.2) or (SOLYC08G077180.2) or (SOLYC01G106780.2) or (SOLYC10G083720.1) or (SOLYC09G008840.2) or (SOLYC03G007810.2) or (SOLYC01G049650.2) or (SOLYC11G007690.1) or (SOLYC09G082970.2) or (SOLYC04G008740.2) | -
F16BDEPHOS-RXN:Fructose-bisphosphatase | H2O + FRUCTOSE-16-DIPHOSPHATE => Pi + FRUCTOSE-6P | plastid | 3.1.3.11 | (SOLYC05G052600.2) or (SOLYC01G106010.2) or (SOLYC10G086720.1) or (SOLYC09G011810.2) or (SOLYC10G086730.1) or (SOLYC12G056530.1) or (SOLYC04G071340.2) | -
3PGAREARR-RXN:Phosphoglycerate mutase | 3-Phosphoglycerate <=> 2-PG | plastid | 5.4.2.1 | (SOLYC01G098590.2) or (SOLYC07G044840.2) or (SOLYC01G098580.2) or (SOLYC08G081390.2) or (SOLYC02G065080.2) or (SOLYC10G045430.1) or (SOLYC04G072800.2) or (SOLYC06G005370.2) or (SOLYC04G054820.2) | -
2PGADEHYDRAT-RXN:Phosphopyruvate hydratase | 2-PG <=> PHOSPHO-ENOL-PYRUVATE + H2O | plastid | 4.2.1.11 | (SOLYC06G076650.2) or (SOLYC10G085550.1) or (SOLYC09G009020.2) or (SOLYC10G045050.1) or (SOLYC03G114500.2) | -
3PGAREARR-RXN:Phosphoglycerate mutase | 3-Phosphoglycerate <=> 2-PG | cytoplasm | 5.4.2.1 | (SOLYC01G098590.2) or (SOLYC07G044840.2) or (SOLYC01G098580.2) or (SOLYC08G081390.2) or (SOLYC02G065080.2) or (SOLYC10G045430.1) or (SOLYC04G072800.2) or (SOLYC06G005370.2) or (SOLYC04G054820.2) | -
2PGADEHYDRAT-RXN:Phosphopyruvate hydratase | 2-PG <=> PHOSPHO-ENOL-PYRUVATE + H2O | cytoplasm | 4.2.1.11 | (SOLYC06G076650.2) or (SOLYC10G085550.1) or (SOLYC09G009020.2) or (SOLYC10G045050.1) or (SOLYC03G114500.2) | -